Gut microbiome atlas model msp_0286: Tyrosine metabolism
Organism: Ruminococcus sp. 37 24 & sp. 2789STDY5834934 (metagenomic species pangenome msp_0286)
3 reactions.
The model file names no subsystems; reactions are grouped by the subsystem or pathway that their identifiers have in BiGG, VMH, KEGG or MetaCyc, so a group may be only a fragment of its pathway.

1. 4-Hydroxyphenylacetate:CoA ligase (AMP-forming), EC 6.2.1.30, 6.2.1.-
   ATP + CoA + H+ + 4-Hydroxyphenylacetate => PPi + AMP + 4-Hydroxyphenylacetyl-CoA  (cytosol)

2. 3-(4-Hydroxyphenyl)pyruvate keto-enol-isomerase, EC 5.3.2.1
   4-Hydroxy-enol-phenylpyruvate => p-hydroxyphenylpyruvate  (cytosol)

3. 3,4-Dihydroxyphenylethyleneglycol:NAD+ oxidoreductase, EC 1.1.1.1
   NADH + H+ + 3,4-Dihydroxymandelaldehyde => NAD + 3,4-Dihydroxyphenylethyleneglycol  (cytosol)